One subsystem of Automatic model generated with PRIAM (SantosRAC/UNICAMP_RACSMaster), a genome-scale metabolic model of an organism or community that the file does not name: 13 reactions and 9 genes.
The model file names no subsystems; reactions are grouped by the subsystem or pathway that their identifiers have in BiGG, VMH, KEGG or MetaCyc, so a group may be only a fragment of its pathway.

1. (R)-2,3-Dihydroxy-3-methylpentanoate:NADP+ oxidoreductase
   NADP+ + (R)-2,3-Dihydroxy-3-methylpentanoate <=> H+ + NADPH + (R)-3-Hydroxy-3-methyl-2-oxopentanoate  (UNK_COMP)
   Genes: evm_model_KI545857_1_44

2. (S)-2-Aceto-2-hydroxybutanoate:NADP+ oxidoreductase (isomerizing)
   (S)-2-Aceto-2-hydroxybutanoate <=> (R)-3-Hydroxy-3-methyl-2-oxopentanoate  (UNK_COMP)
   Genes: evm_model_KI545857_1_44

3. (R)-2,3-Dihydroxy-3-methylbutanoate:NADP+ oxidoreductase
   (R)-2,3-Dihydroxy-3-methylbutanoate + NADP+ <=> H+ + NADPH + 3-Hydroxy-3-methyl-2-oxobutanoic acid  (UNK_COMP)
   Genes: evm_model_KI545857_1_44

4. (S)-2-Acetolactate methylmutase
   (S)-2-Acetolactate <=> 3-Hydroxy-3-methyl-2-oxobutanoic acid  (UNK_COMP)
   Genes: evm_model_KI545857_1_44

5. 2-Isopropylmalate hydro-lyase
   alpha-Isopropylmalate <=> 2-Isopropylmaleate + H2O  (UNK_COMP)
   Genes: evm_model_KI545863_1_19

6. 3-Isopropylmalate hydro-lyase
   (2R,3S)-3-Isopropylmalate <=> 2-Isopropylmaleate + H2O  (UNK_COMP)
   Genes: evm_model_KI545863_1_19

7. 2-Oxo-4-methyl-3-carboxypentanoate decarboxylation
   4-Methyl-2-oxopentanoate + CO2 <=> (2S)-2-Isopropyl-3-oxosuccinate  (UNK_COMP)
   Genes: evm_model_KI545873_1_175 or evm_model_KI545859_1_158

8. 3-Isopropylmalate:NAD+ oxidoreductase
   (2R,3S)-3-Isopropylmalate + NAD+ <=> (2S)-2-Isopropyl-3-oxosuccinate + H+ + NADH  (UNK_COMP)
   Genes: evm_model_KI545873_1_175 or evm_model_KI545859_1_158

9. (S)-2-acetolactate pyruvate-lyase (carboxylating)
   (S)-2-Acetolactate + CO2 <=> 2 Pyruvate  (UNK_COMP)
   Genes: evm_model_KI545854_1_34 or evm_model_KI545893_1_152

10. 2-aceto-2-hydroxybutanoate synthase
   Pyruvate + 2-Oxobutanoate <=> (S)-2-Aceto-2-hydroxybutanoate + CO2  (UNK_COMP)
   Genes: evm_model_KI545854_1_34 or evm_model_KI545893_1_152

11. 3-Carboxy-3-hydroxy-4-methylpentanoate 3-methyl-2-oxobutanoate-lyase
   CoA + alpha-Isopropylmalate <=> 3-Methyl-2-oxobutanoic acid + H2O + Acetyl-CoA  (UNK_COMP)
   Genes: evm_model_KI545855_1_163

12. (R)-2,3-Dihydroxy-3-methylbutanoate hydro-lyase
   (R)-2,3-Dihydroxy-3-methylbutanoate <=> 3-Methyl-2-oxobutanoic acid + H2O  (UNK_COMP)
   Genes: evm_model_KI545860_1_54 or evm_model_KI545892_1_162

13. (R)-2,3-Dihydroxy-3-methylpentanoate hydro-lyase
   (R)-2,3-Dihydroxy-3-methylpentanoate <=> H2O + (S)-3-Methyl-2-oxopentanoic acid  (UNK_COMP)
   Genes: evm_model_KI545860_1_54 or evm_model_KI545892_1_162

Genes: evm_model_KI545857_1_44, evm_model_KI545863_1_19, evm_model_KI545873_1_175, evm_model_KI545859_1_158, evm_model_KI545854_1_34, evm_model_KI545893_1_152, evm_model_KI545855_1_163, evm_model_KI545860_1_54, evm_model_KI545892_1_162

Subsystem: Valine, leucine and isoleucine biosynthesis